One subsystem of AGORA2 Bacteroides vulgatus ERR1022411, a genome-scale metabolic model of Bacteroides vulgatus ERR1022411, version 2.01: 15 reactions and 28 genes.

1. N-Acetylneuraminate lyase, EC 4.1.3.3
   N-acetylneuraminate → N-acetyl-D-mannosamine + Pyruvate  (cytosol)
   Genes: ERR1022411.contigs.RAST.CDS.4412 or ERR1022411.contigs.RAST.CDS.3763
   Rhea 23299; KEGG R01811; MetaNetX MNXR95296

2. N-Acetylglucosamine 2-Epimerase, EC 5.1.3.8
   N-acetyl-D-glucosamine ⇌ N-acetyl-D-mannosamine  (cytosol)
   Genes: ERR1022411.contigs.RAST.CDS.3764
   KEGG R01207; MetaNetX MNXR95247

3. UDP-N-acetyl-D-glucosamine 2-epimerase (Hydrolysis), EC 3.2.1.183, 5.1.3.14, 5.1.3.7
   Water + UDP-N-acetyl-alpha-D-glucosamine(2-) ⇌ N-acetyl-D-mannosamine + proton + UDP  (cytosol)
   Genes: ERR1022411.contigs.RAST.CDS.1890
   KEGG R00414; MetaNetX MNXR105025

4. N-Acetylglucosamine-6-Phosphate Deacetylase, EC 3.5.1.25
   N-acetyl-D-glucosamine 6-phosphate(2-) + Water → Acetate + D-Glucosamine 6-phosphate  (cytosol)
   Genes: ERR1022411.contigs.RAST.CDS.3780 or ERR1022411.contigs.RAST.CDS.2527
   Rhea 22939; KEGG R02059; MetaNetX MNXR95528

5. Glucosamine-6-Phosphate Deaminase, EC 3.5.99.6
   D-Glucosamine 6-phosphate + Water → D-Fructose 6-phosphate + Ammonium  (cytosol)
   Genes: ERR1022411.contigs.RAST.CDS.3767 or ERR1022411.contigs.RAST.CDS.3766
   Rhea 12175; KEGG R00765; MetaNetX MNXR99905

6. Glutamine-Fructose-6-Phosphate Transaminase, EC 2.6.1.16
   D-Fructose 6-phosphate + L-glutamine → D-Glucosamine 6-phosphate + L-glutamate  (cytosol)
   Genes: ERR1022411.contigs.RAST.CDS.3267
   MetaNetX MNXR100107

7. Hexosaminidase, EC 3.2.1.52
   N,N-diacetylchitobiose + Water ⇌ 2 N-acetyl-D-glucosamine  (cytosol)
   Genes: ERR1022411.contigs.RAST.CDS.4664 or ERR1022411.contigs.RAST.CDS.3460 or ERR1022411.contigs.RAST.CDS.406 or ERR1022411.contigs.RAST.CDS.2974 or ERR1022411.contigs.RAST.CDS.3785 or ERR1022411.contigs.RAST.CDS.4575 or ERR1022411.contigs.RAST.CDS.3789 or ERR1022411.contigs.RAST.CDS.3783 or ERR1022411.contigs.RAST.CDS.79 or ERR1022411.contigs.RAST.CDS.352 or ERR1022411.contigs.RAST.CDS.982
   MetaNetX MNXR5635

8. Hexokinase (D-Glucosamine:ATP), EC 2.7.1.1, 2.7.1.8
   ATP + D-Glucosamine → ADP + D-Glucosamine 6-phosphate + proton  (cytosol)
   Rhea 10951; KEGG R01961; MetaNetX MNXR100613

9. UDP-N-Acetylglucosamine Diphosphorylase, EC 2.7.7.23
   N-Acetyl-D-glucosamine 1-phosphate + proton + UTP → Diphosphate + UDP-N-acetyl-alpha-D-glucosamine(2-)  (cytosol)
   MetaNetX MNXR105033

10. UDP-N-acetylglucosamine 2-epimerase, EC 5.1.3.14
   UDP-N-acetyl-alpha-D-glucosamine(2-) ⇌ UDP-N-acetyl-D-mannosamine  (cytosol)
   Genes: ERR1022411.contigs.RAST.CDS.1890
   MetaNetX MNXR55976

11. beta-1,4-N-acetylmannosaminyltransferase, EC 2.4.1.187
   UDP-N-acetyl-D-mannosamine + Undecaprenyl diphospho N-acetyl-glucosamine ⇌ N-Acetyl-beta-D-mannosaminyl-1,4-N-acetyl-D- glucosaminyldiphosphoundecaprenol + proton + UDP  (cytosol)
   Genes: ERR1022411.contigs.RAST.CDS.822 or ERR1022411.contigs.RAST.CDS.1291 or ERR1022411.contigs.RAST.CDS.1926
   MetaNetX MNXR71097

12. UDP-N-Acetylglucosamine 4-Epimerase, EC 5.1.3.7
   UDP-N-acetyl-alpha-D-glucosamine(2-) ⇌ UDP-N-acetyl-D-galactosamine(2-)  (cytosol)
   Genes: ERR1022411.contigs.RAST.CDS.1333
   MetaNetX MNXR55978

13. UDP-N-acetylglucosamine acyltransferase, EC 2.3.1.129
   (R)-3-Hydroxytetradecanoyl-[acyl-carrier protein] + UDP-N-acetyl-alpha-D-glucosamine(2-) ⇌ acyl carrier protein + UDP-3-O-(3-hydroxytetradecanoyl)-N-acetylglucosamine  (cytosol)
   Genes: ERR1022411.contigs.RAST.CDS.3426 or ERR1022411.contigs.RAST.CDS.379
   MetaNetX MNXR38095

14. UDP-N-acetylglucosamine 1-carboxyvinyltransferase (EC 2.5.1.7)
   Phosphoenolpyruvate + UDP-N-acetyl-alpha-D-glucosamine(2-) ⇌ hydrogenphosphate + UDP-N-acetyl-3-O-(1-carboxyvinyl)-D-glucosamine  (cytosol)
   Genes: ERR1022411.contigs.RAST.CDS.716
   MetaNetX MNXR55980

15. UDPgalactopyranose mutase, EC 5.4.99.9
   UDP-D-galactose(2-) → UDP-D-galacto-1,4-furanose  (cytosol)
   Genes: ERR1022411.contigs.RAST.CDS.1472
   MetaNetX MNXR55999

Genes: ERR1022411.contigs.RAST.CDS.3764, ERR1022411.contigs.RAST.CDS.4412, ERR1022411.contigs.RAST.CDS.3763, ERR1022411.contigs.RAST.CDS.3780, ERR1022411.contigs.RAST.CDS.2527, ERR1022411.contigs.RAST.CDS.4664, ERR1022411.contigs.RAST.CDS.3460, ERR1022411.contigs.RAST.CDS.406, ERR1022411.contigs.RAST.CDS.2974, ERR1022411.contigs.RAST.CDS.3785, ERR1022411.contigs.RAST.CDS.4575, ERR1022411.contigs.RAST.CDS.3789, ERR1022411.contigs.RAST.CDS.3783, ERR1022411.contigs.RAST.CDS.79, ERR1022411.contigs.RAST.CDS.352, ERR1022411.contigs.RAST.CDS.982, ERR1022411.contigs.RAST.CDS.3767, ERR1022411.contigs.RAST.CDS.3766, ERR1022411.contigs.RAST.CDS.3267, ERR1022411.contigs.RAST.CDS.822, ERR1022411.contigs.RAST.CDS.1291, ERR1022411.contigs.RAST.CDS.1926, ERR1022411.contigs.RAST.CDS.1890, ERR1022411.contigs.RAST.CDS.1333, ERR1022411.contigs.RAST.CDS.3426, ERR1022411.contigs.RAST.CDS.379, ERR1022411.contigs.RAST.CDS.716, ERR1022411.contigs.RAST.CDS.1472

Subsystem: Aminosugar metabolism